One carbon pool by folate in Shewanella baltica
Subsystem of Shewanella_baltica_A7_bc53_testmultiplegenomes (TheMEMOLab/SalmonMicrobialGenomeAtlas_SMGA), a genome-scale metabolic model of Shewanella baltica. It holds 9 reactions and 8 genes.
The model file names no subsystems; reactions are grouped by the subsystem or pathway that their identifiers have in BiGG, VMH, KEGG or MetaCyc, so a group may be only a fragment of its pathway.

1. 5 6 7 8 tetrahydrofolate NADP plus oxidoreductase (R_rxn00686), EC 1.5.1.3
   Nicotinamide adenine dinucleotide phosphate + 5,6,7,8-Tetrahydrofolate <-> H+ + Nicotinamide adenine dinucleotide phosphate - reduced + 7,8-Dihydrofolate  (cytosol)
   Genes: Shewanella_baltica_A7_bc53__testmultiplegenomes.RAST.CDS.732 or Shewanella_baltica_A7_bc53__testmultiplegenomes.RAST.CDS.3746

2. dihydrofolate NADP plus oxidoreductase (R_rxn01602), EC 1.5.1.3
   Nicotinamide adenine dinucleotide phosphate + 7,8-Dihydrofolate <-> H+ + Nicotinamide adenine dinucleotide phosphate - reduced + Folate  (cytosol)
   Genes: Shewanella_baltica_A7_bc53__testmultiplegenomes.RAST.CDS.732 or Shewanella_baltica_A7_bc53__testmultiplegenomes.RAST.CDS.3746

3. Formate tetrahydrofolate ligase ADP forming (R_rxn00690), EC 6.3.4.3
   ATP + Formate + 5,6,7,8-Tetrahydrofolate -> ADP + Phosphate + 10-Formyltetrahydrofolate  (cytosol)
   Genes: Shewanella_baltica_A7_bc53__testmultiplegenomes.RAST.CDS.595

4. 5 10 Methenyltetrahydrofolate 5 hydrolase decyclizing (R_rxn01211), EC 3.5.4.9
   H2O + 5,10-Methenyltetrahydrofolate <-> H+ + 10-Formyltetrahydrofolate  (cytosol)
   Genes: Shewanella_baltica_A7_bc53__testmultiplegenomes.RAST.CDS.3110

5. 5 methyltetrahydrofolate NADP plus oxidoreductase (R_rxn00910), EC 1.5.1.20
   Nicotinamide adenine dinucleotide phosphate + 5-Methyltetrahydrofolate <-> H+ + Nicotinamide adenine dinucleotide phosphate - reduced + 5,10-Methylenetetrahydrofolate  (cytosol)
   Genes: Shewanella_baltica_A7_bc53__testmultiplegenomes.RAST.CDS.4246

6. 5 10 methylenetetrahydrofolate NADP plus oxidoreductase (R_rxn00907), EC 1.5.1.5
   Nicotinamide adenine dinucleotide phosphate + 5,10-Methylenetetrahydrofolate <-> Nicotinamide adenine dinucleotide phosphate - reduced + 5,10-Methenyltetrahydrofolate  (cytosol)
   Genes: Shewanella_baltica_A7_bc53__testmultiplegenomes.RAST.CDS.3110

7. S Aminomethyldihydrolipoylprotein 6S tetrahydrofolate aminomethyltransferase ammonia forming (R_rxn01652), EC 2.1.2.10
   H2O + 5,10-Methenyltetrahydrofolate <-> H+ + 5-Formyltetrahydrofolate  (cytosol)
   Genes: Shewanella_baltica_A7_bc53__testmultiplegenomes.RAST.CDS.1289

8. 5 Formyltetrahydrofolate cyclo ligase ADP forming (R_rxn01653), EC 6.3.3.2
   ATP + 5-Formyltetrahydrofolate -> ADP + Phosphate + 5,10-Methenyltetrahydrofolate  (cytosol)
   Genes: Shewanella_baltica_A7_bc53__testmultiplegenomes.RAST.CDS.733

9. R04326 (R_rxn03005), EC 2.1.2.2
   2 H+ + 5,6,7,8-Tetrahydrofolate + N2-Formyl-N1-(5-phospho-D-ribosyl)glycinamide <-> H2O + 5,10-Methenyltetrahydrofolate + N1-(5-Phospho-D-ribosyl)glycinamide  (cytosol)
   Genes: Shewanella_baltica_A7_bc53__testmultiplegenomes.RAST.CDS.2975

Genes: Shewanella_baltica_A7_bc53__testmultiplegenomes.RAST.CDS.732, Shewanella_baltica_A7_bc53__testmultiplegenomes.RAST.CDS.3746, Shewanella_baltica_A7_bc53__testmultiplegenomes.RAST.CDS.595, Shewanella_baltica_A7_bc53__testmultiplegenomes.RAST.CDS.3110, Shewanella_baltica_A7_bc53__testmultiplegenomes.RAST.CDS.4246, Shewanella_baltica_A7_bc53__testmultiplegenomes.RAST.CDS.1289, Shewanella_baltica_A7_bc53__testmultiplegenomes.RAST.CDS.733, Shewanella_baltica_A7_bc53__testmultiplegenomes.RAST.CDS.2975